Fatty acid synthesis in an organism or community that the file does not name
Subsystem of SRR9274673.asm1 (Gibbons-Lab/2021_microbiome_course_data), a genome-scale metabolic model of an organism or community that the file does not name. It holds 4 reactions and 7 genes.
The model file names no subsystems; reactions are grouped by the subsystem or pathway that their identifiers have in BiGG, VMH, KEGG or MetaCyc, so a group may be only a fragment of its pathway.

reaction | equation | compartment | EC | gene rule | PMID
Fatty acid biosynthesis (n-C14:1) | Dodecanoyl-ACP (n-C12:0ACP) + 2 H+ + Malonyl-[acyl-carrier protein] + NADPH → Acyl carrier protein + CO2 + H2O + NADP+ + Cis-tetradec-7-enoyl-[acyl-carrier protein] (n-C14:1) | cytosol | - | (k141_133_26 and k141_178_25 and k141_313_251 and k141_315_313 and k141_75_26) or (k141_133_26 and k141_290_18 and k141_313_251 and k141_315_313 and k141_75_26) | -
B-ketoacyl synthetase (octadecanoate) | Acetyl-CoA + 23 H+ + 8 Malonyl CoA + 16 NADPH → 8 CO2 + 9 CoA + 7 H2O + 16 NADP+ + Octadecanoate (n-C18:0) | cytosol | 2.3.1.41 | (k141_133_26 and k141_178_25 and k141_315_313 and k141_99_59) or (k141_133_26 and k141_178_25 and k141_313_251 and k141_315_313 and k141_99_59) | -
B-ketoacyl synthetase (n-C18:1) | Acetyl-CoA + 22 H+ + 8 Malonyl CoA + 15 NADPH → 8 CO2 + 9 CoA + 7 H2O + 15 NADP+ + Octadecenoate (n-C18:1) | cytosol | - | (k141_133_26 and k141_178_25 and k141_315_313 and k141_99_59) or (k141_133_26 and k141_178_25 and k141_313_251 and k141_315_313 and k141_99_59) | -
B-ketoacyl synthetase (n-C16:1) | Acetyl-CoA + 19 H+ + 7 Malonyl CoA + 13 NADPH → 7 CO2 + 8 CoA + 6 H2O + Hexadecenoate (n-C16:1) + 13 NADP+ | cytosol | - | (k141_133_26 and k141_178_25 and k141_315_313 and k141_99_59) or (k141_133_26 and k141_178_25 and k141_313_251 and k141_315_313 and k141_99_59) | -

Genes: k141_133_26, k141_178_25, k141_313_251, k141_315_313, k141_75_26, k141_290_18, k141_99_59